Tyrosine metabolism in Lactobacillus delbrueckii subsp. jakobsenii
Subsystem of Lactobacillus delbrueckii subsp. jakobsenii ZN7a-9 = DSM 26046 (Tjmoutinho/Lactobacillus), a genome-scale metabolic model of Lactobacillus delbrueckii subsp. jakobsenii. It holds 4 reactions and 9 genes.
The model file names no subsystems; reactions are grouped by the subsystem or pathway that their identifiers have in BiGG, VMH, KEGG or MetaCyc, so a group may be only a fragment of its pathway.

1. L-tyrosine carboxy-lyase (tyramine-forming) (rxn00529_c), EC 4.1.1.25, 4.1.1.28
   H+ + L-Tyrosine => CO2 + Tyramine  (cytosol)
   Genes: 1217420_._5_._peg_._652

2. 3,4-Dihydroxy-L-phenylalanine carboxy-lyase (rxn01499_c), EC 4.1.1.25, 4.1.1.28
   H+ + L-Dopa <=> CO2 + Dopamine  (cytosol)
   Genes: 1217420_._5_._peg_._652

3. 4-Hydroxyphenylpyruvate:oxygen oxidoreductase (decarboxylating) (rxn00033_c), EC 1.2.3.13
   O2 + 2 p-hydroxyphenylpyruvate <=> 2 CO2 + 2 4-Hydroxyphenylacetate  (cytosol)
   Genes: 1217420_._5_._peg_._1077 or 1217420_._5_._peg_._1308 or 1217420_._5_._peg_._1558 or 1217420_._5_._peg_._174 or 1217420_._5_._peg_._800

4. 3,4-Dihydroxyphenylethyleneglycol:NAD+ oxidoreductase (rxn03333_c), EC 1.1.1.1
   NAD + 3,4-Dihydroxyphenylethyleneglycol <=> NADH + H+ + 3,4-Dihydroxymandelaldehyde  (cytosol)
   Genes: 1217420_._5_._peg_._1167 or 1217420_._5_._peg_._1456 or 1217420_._5_._peg_._850